Urea cycle in Homo sapiens
Subsystem of iPSC_DA (opencobra/cobratoolbox), a genome-scale metabolic model of Homo sapiens. It holds 17 reactions and 15 genes.

reaction | equation | compartment | EC | gene rule | PMID
ARGNm: Arginase, Mitochondrial | H2O + L-Arginine => Urea + Ornithine | mitochondrion | 3.5.3.1 | ARG2 | -
OCBTm: Ornithine Carbamoyltransferase, Irreversible | Ornithine + Carbamoyl Phosphate => H+ + Orthophosphate + L-Citrulline | mitochondrion | 2.1.3.3 | OTC | -
ORNTArm: Ornithine Transaminase Reversible, Mitochondrial | 2-Oxoglutarate + Ornithine <=> L-Glutamate + L-Glutamate 5-Semialdehyde | mitochondrion | 2.6.1.13 | OAT | -
r0074: L-Glutamate 5-Semialdehyde:NAD+ Oxidoreductase | H2O + NAD+ + L-Glutamate 5-Semialdehyde <=> 2 H+ + NADH + L-Glutamate | mitochondrion | 1.2.1.88, 1.5.1.12 | ALDH4A1 | -
GLU5Km: Glutamate 5-Kinase, Mitochondrial | L-Glutamate + ATP => ADP + L-Glutamate 5-Phosphate | mitochondrion | 2.7.2.11 | ALDH18A1 | -
G5SDym: Glutamate-5-Semialdehyde Dehydrogenase, Mitochondrial | H+ + NADPH + L-Glutamate 5-Phosphate => NADP+ + Orthophosphate + L-Glutamate 5-Semialdehyde | mitochondrion | 1.2.1.41 | ALDH18A1 | -
UREAtm: Urea Transport via Diffusion | Urea [cytosol] <=> Urea [mitochondrion] | several | - | AQP9 | -
GLYAMDTRc: Glycine Amidinotransferase, Cytosolic | Glycine + L-Arginine <=> Ornithine + Guanidinoacetic Acid | cytosol | 2.1.4.1 | GATM | -
GACMTRc: Guanidinoacetate N-Methyltransferase, Cytosolic | S-Adenosyl-L-Methionine + Guanidinoacetic Acid <=> H+ + S-Adenosyl-L-Homocysteine + Creatine | cytosol | 2.1.1.2 | (GAMT) or (GAMT) | -
CKc: ATP Creatine Kinase, Cytosolic | ATP + Creatine => ADP + Phosphocreatine | cytosol | 2.7.3.2 | (CKB) or (CKM) and (CKB) or (CKM) | -
ORNDC: Ornithine Decarboxylase | H+ + Ornithine => CO2 + Putrescine | cytosol | 4.1.1.17 | ODC1 | -
SPRMS: Spermine Synthase | S-Adenosylmethioninamine + Spermidine => H+ + Spermine + 5-Methylthioadenosine | cytosol | 2.5.1.16, 2.5.1.22 | (SMS) or (SRM) | -
r0156: L-Glutamine:Pyruvate Aminotransferase | Pyruvate + L-Glutamine => L-Alanine + 2-Oxoglutaramate | cytosol | 2.6.1.15 | - | -
r0085: 2-Oxoglutaramate Amidohydrolase | H2O + 2-Oxoglutaramate => Ammonium + 2-Oxoglutarate | cytosol | 3.5.1.111, 3.5.1.3 | NIT2 | -
RE1234C: Diamine N-Acetyltransferase | Acetyl Coenzyme A + Spermidine <=> H+ + CoA + N(1)-Acetylspermidine | cytosol | - | - | -
ARGN: Arginase | H2O + L-Arginine => Ornithine + Urea | cytosol | 3.5.3.1 | (ARG1) or (ARG2) | -
G5SADs: L-Glutamate 5-Semialdehyde Dehydratase (Spontaneous) | L-Glutamate 5-Semialdehyde => H2O + H+ + 1-Pyrroline-5-Carboxylate | cytosol | - | - | -